L-lysine biosynthesis IV in an organism or community that the file does not name
Subsystem of 380_genome (pavan-kumar-s/community_modelling), a genome-scale metabolic model of an organism or community that the file does not name. It holds 4 reactions and 4 genes.

1. Isocitrate:NAD+ oxidoreductase (decarboxylating), EC 1.1.1.286, 1.1.1.41
   NAD + Isocitrate => CO2 + NADH + 2-Oxoglutarate  (cytosol)
   KEGG R00709; MetaNetX MNXR100782

2. N6-(L-1,3-Dicarboxypropyl)-L-lysine:NAD+ oxidoreductase (L-lysine-forming), EC 1.5.1.7
   H2O + NAD + Saccharopine <=> H+ + NADH + 2-Oxoglutarate + L-Lysine  (cytosol)
   Genes: NODE_13_18297_19517
   KEGG R00715; MetaNetX MNXR104237

3. L-2-Aminoadipate:2-oxoglutarate aminotransferase, EC 2.6.1.39
   2-Oxoglutarate + L-2-Aminoadipate <=> L-Glutamate + 2-Oxoadipate  (cytosol)
   Genes: NODE_11_50749_51891 or NODE_2_281645_282715 or NODE_7_64082_65254
   KEGG R01939; MetaNetX MNXR95160

4. N6-(L-1,3-Dicarboxypropyl)-L-lysine:NADP+ oxidoreductase, EC 1.5.1.10
   H2O + NADP + Saccharopine <=> H+ + L-Glutamate + NADPH + 2-Aminoadipate 6-semialdehyde  (cytosol)
   Genes: NODE_13_18297_19517
   KEGG R02315; MetaNetX MNXR104236